De Novo Triacylglycerol Biosynthesis TG(18:0/22:0/18:4(6Z,9Z,12Z,15Z)) (SMP0152248)

Organism: Bos taurus
Category: Metabolite Pathway / Metabolic
Propagated by homology from SMP0018366

Description:
A triglyceride (TG, triacylglycerol, TAG, or triacylglyceride) is an ester derived from glycerol and three fatty acids. Triglycerides are the main constituents of body fat in humans and other animals, as well as vegetable fat. They are also present in the blood to enable the bidirectional transference of adipose fat and blood glucose from the liver, and are a major component of human skin oils. (Wikipedia) De novo biosynthesis of triglycerides is also known as the phosphatidic acid pathway, and it is mainly associated with the liver and adipose tissue. All membrane-localized enzymes are coloured dark green in the image. First, dihydroxyacetone phosphate (or glycerone phosphate) from glycolysis is used by the cytosolic enzyme glycerol-3-phosphate dehydrogenase [NAD(+)] to synthesize sn-glycerol 3-phosphate. Second, the mitochondrial outer membrane enzyme glycerol-3-phosphate acyltransferase esterifies an acyl-group to the sn-1 position of sn-glycerol 3-phosphate to form 1-acyl-sn-glycerol 3-phosphate (lysophosphatidic acid or LPA). The next three steps are localized to the endoplasmic reticulum membrane. The enzyme 1-acyl-sn-glycerol-3-phosphate acyltransferase converts LPA into phosphatidic acid (1,2-diacyl-sn-glycerol 3-phosphate) by esterifying an acyl-group to the sn-2 position of the glycerol backbone. Next, magnesium-dependent phosphatidate phosphatase catalyzes the conversion of phosphatidic acid into diacylglycerol. Last, the enzyme diacylglycerol O-acyltransferase synthesizes triacylglycerol from diacylglycerol and a fatty acyl-CoA.

Proteins:
Glycerol-3-phosphate dehydrogenase [NAD(+)], cytoplasmic (GPD1, Q5EA88)

Metabolites:
Coenzyme A; DG(18:0/22:0/0:0); Dihydroxyacetone phosphate; Docosanoyl-CoA; Glycerol 3-phosphate; Hydrogen Ion; LysoPA(18:0/0:0); NAD; NADH; PA(18:0/22:0); Phosphate; Stearidonoyl-CoA; Stearoyl-CoA; TG(18:0/22:0/18:4(6Z,9Z,12Z,15Z)); Water

Reactions among these elements:
1. Dihydroxyacetone phosphate + NADH => Glycerol 3-phosphate + NAD; catalysed by Glycerol-3-phosphate dehydrogenase [NAD(+)], cytoplasmic (GPD1)
2. Stearoyl-CoA + Glycerol 3-phosphate => Coenzyme A + LysoPA(18:0/0:0); catalysed by Glycerol-3-phosphate acyltransferase (GNPAT), glycerol-3-phosphate acyltransferase
3. LysoPA(18:0/0:0) + Docosanoyl-CoA => Coenzyme A + PA(18:0/22:0); catalysed by 1-Acyl-sn-glycerol-3-phosphate acyltransferase (AGPAT1)
4. PA(18:0/22:0) + Water => DG(18:0/22:0/0:0) + Phosphate; catalysed by Phosphatidate phosphatase
5. DG(18:0/22:0/0:0) + Stearidonoyl-CoA => TG(18:0/22:0/18:4(6Z,9Z,12Z,15Z)) + Coenzyme A; catalysed by Diacylglycerol O-acyltransferase

References:
PMID 16305752, PMID 16276094, PMID 11860120, PMID 19393038, PMID 11827942, PMID 12077321